One subsystem of AGORA2 Salmonella enterica subsp enterica serovar Agona str 17 H 06, a genome-scale metabolic model of Salmonella enterica subsp enterica serovar Agona str 17 H 06, version 2.01: 4 reactions and 2 genes.

1. Coniferyl aldehyde:NADP oxidoreductase
   Coniferaldehyde + H2O + NADP+ <-> Ferulate + 2 H+ + NADPH  (cytosol)
   Genes: SA17_RS15415 or WP_000173208.1

2. Coniferyl aldehyde:NAD oxidoreductase
   Coniferaldehyde + H2O + NAD+ <-> Ferulate + 2 H+ + NADH  (cytosol)
   Genes: WP_000173208.1 or SA17_RS15415

3. sinapoyl aldehyde:NADP oxidoreductase
   H2O + NADP+ + Sinapaldehyde <-> 2 H+ + NADPH + Sinapate  (cytosol)
   Genes: WP_000173208.1 or SA17_RS15415

4. sinapoyl aldehyde:NAD oxidoreductase
   H2O + NAD+ + Sinapaldehyde <-> 2 H+ + NADH + Sinapate  (cytosol)
   Genes: WP_000173208.1 or SA17_RS15415

Subsystem: Phenylpropanoid biosynthesis